Alanine, aspartate and glutamate metabolism in Methanothermobacter marburgensis (strain DSM 2133 / 14651 / NBRC 100331 / OCM 82 / Marburg)
Subsystem of Path2Models BMID000000141486, a genome-scale metabolic model of Methanothermobacter marburgensis (strain DSM 2133 / 14651 / NBRC 100331 / OCM 82 / Marburg). It holds 19 reactions and 14 genes.
The model assigns no subsystems; reactions are grouped by the KEGG pathway of their KEGG reaction, so a group may be only a fragment of its pathway. Arrows are two-way because the pipeline did not curate directions.

1. 5-phosphoribosylamine:diphosphate phospho-alpha-D-ribosyltransferase (glutamate-amidating) (MNXR55597_i), EC 2.4.2.14
   H2O + L-glutamine zwitterion + 5-phosphoribosyl diphosphate ⇌ diphosphate(3-) + 5-phosphonato-D-ribosylaminium(1-) + L-glutamate  (intracellular)
   Genes: purF [MTBMA_c10260]
   KEGG R01072

2. hydrogen-carbonate:L-glutamine amido-ligase (ADP-forming, carbamate-phosphorylating) (MNXR33037_i), EC 6.3.5.5
   H2O + 2 ATP + L-glutamine zwitterion + bicarbonate ⇌ 2 H(+) + carbamoyl phosphate(2-) + 2 ADP + L-glutamate + phosphate  (intracellular)
   Genes: carB [MTBMA_c13790] or carA [MTBMA_c13800]
   KEGG R00575

3. carbamoyl-phosphate:L-aspartate carbamoyltransferase (MNXR856_i), EC 2.1.3.2
   H(+) + N-carbamoyl-L-aspartate(2-) + phosphate ⇌ carbamoyl phosphate(2-) + L-aspartate(1-)  (intracellular)
   Genes: pyrB [MTBMA_c00020] or pyrI [MTBMA_c12470]
   KEGG R01397

4. IMP:L-aspartate ligase (GDP-forming) (MNXR54990_i), EC 6.3.4.4
   H(+) + IMP(2-) + L-aspartate(1-) + GTP ⇌ 2 H(+) + GDP(2-) + N(6)-(1,2-dicarboxylatoethyl)-AMP(4-) + phosphate  (intracellular)
   Genes: MTBMA_RS04875 [MTBMA_c09950]
   KEGG R01135

5. N6-(1,2-dicarboxyethyl)AMP AMP-lyase (fumarate-forming) (MNXR514_i), EC 4.3.2.2
   AMP + fumarate(2-) ⇌ N(6)-(1,2-dicarboxylatoethyl)-AMP(4-)  (intracellular)
   Genes: purB [MTBMA_c01210]
   KEGG R01083

6. L-aspartate:L-glutamine amido-ligase (AMP-forming) (MNXR33036_i), EC 6.3.5.4
   H2O + ATP + L-glutamine zwitterion + L-aspartate(1-) ⇌ H(+) + diphosphate(3-) + AMP + L-asparagine zwitterion + L-glutamate  (intracellular)
   Genes: MTBMA_RS03980 [MTBMA_c08090]
   KEGG R00578

7. L-aspartate:ammonia ligase (AMP-forming) (MNXR844_i), EC 6.3.1.1, 6.3.5.4
   H(+) + diphosphate(3-) + AMP + L-asparagine zwitterion ⇌ NH4(+) + ATP + L-aspartate(1-)  (intracellular)
   Genes: MTBMA_RS03980 [MTBMA_c08090]
   KEGG R00483

8. L-Aspartate:2-oxoglutarate aminotransferase (MNXR32641_i), EC 2.6.1.1
   oxaloacetate + L-glutamate ⇌ 2-oxoglutarate + L-aspartate(1-)  (intracellular)
   Genes: MTBMA_RS02285 [MTBMA_c04630]
   KEGG R00355

9. L-glutamate:NAD+ oxidoreductase (transaminating) (MNXR31608_i), EC 1.4.1.14
   H(+) + NADH(2-) + 2-oxoglutarate + L-glutamine zwitterion ⇌ NAD(+) + 2 L-glutamate  (intracellular)
   Genes: MTBMA_RS02285 [MTBMA_c04630] or MTBMA_RS03980 [MTBMA_c08090]
   KEGG R00093

10. L-Glutamate:ammonia ligase (ADP-forming) (MNXR32767_i), EC 6.3.1.2
   H(+) + L-glutamine zwitterion + ADP + phosphate ⇌ NH4(+) + ATP + L-glutamate  (intracellular)
   Genes: glnA [MTBMA_c01570]
   KEGG R00253

11. L-glutamine:D-fructose-6-phosphate isomerase (deaminating) (MNXR37162_i), EC 2.6.1.16
   L-glutamine zwitterion + beta-D-fructofuranose 6-phosphate(2-) ⇌ 2-ammonio-2-deoxy-D-glucopyranose 6-phosphate(1-) + L-glutamate  (intracellular)
   Genes: glmS [MTBMA_c06220] or MTBMA_RS06130 [MTBMA_c12570]
   KEGG R00768

12. L-Glutamine amidohydrolase (MNXR32746_i), EC 1.4.1.13, 1.4.7.1, 3.5.1.2, 3.5.1.38, 4.3.3.6, 6.3.5.4, 6.3.5.5
   H2O + L-glutamine zwitterion ⇌ NH4(+) + L-glutamate  (intracellular)
   Genes: glnA [MTBMA_c01570]
   KEGG R00256

13. L-Glutamate:NADP+ oxidoreductase (transaminating) (MNXR31609_i), EC 1.4.1.13
   H(+) + 2-oxoglutarate + L-glutamine zwitterion + NADPH ⇌ NADP(+) + 2 L-glutamate  (intracellular)
   Genes: MTBMA_RS02285 [MTBMA_c04630] or MTBMA_RS03980 [MTBMA_c08090]
   KEGG R00114

14. L-glutamate:NAD+ oxidoreductase (deaminating) (MNXR32818_i), EC 1.4.1.2, 1.4.1.3, 1.4.1.4
   H2O + NAD(+) + L-glutamate ⇌ H(+) + NADH(2-) + NH4(+) + 2-oxoglutarate  (intracellular)
   Genes: MTBMA_RS02285 [MTBMA_c04630]
   KEGG R00243

15. L-Glutamate:NADP+ oxidoreductase (deaminating) (MNXR33333_i), EC 1.4.1.13, 1.4.1.2, 1.4.1.3, 1.4.1.4
   H2O + NADP(+) + L-glutamate ⇌ H(+) + NH4(+) + 2-oxoglutarate + NADPH  (intracellular)
   Genes: MTBMA_RS02285 [MTBMA_c04630]
   KEGG R00248

16. L-Alanine:2-oxoglutarate aminotransferase (MNXR32635_i), EC 2.6.1.2
   pyruvate + L-glutamate ⇌ 2-oxoglutarate + L-alanine zwitterion  (intracellular)
   Genes: MTBMA_RS02285 [MTBMA_c04630]
   KEGG R00258

17. L-Asparagine amidohydrolase (MNXR842_i), EC 3.5.1.1, 3.5.1.38, 3.5.5.4
   NH4(+) + L-aspartate(1-) ⇌ L-asparagine zwitterion + H2O  (intracellular)
   Genes: MTBMA_RS03980 [MTBMA_c08090]
   KEGG R00485

18. L-Citrulline:L-aspartate ligase (AMP-forming) (MNXR783_i), EC 6.3.4.5
   H(+) + diphosphate(3-) + AMP + (N(omega)-L-arginino)succinate(1-) ⇌ L-citrulline zwitterion + ATP + L-aspartate(1-)  (intracellular)
   Genes: MTBMA_RS08020 [MTBMA_c16420]
   KEGG R01954

19. 2-(Nomega-L-arginino)succinate arginine-lyase (fumarate-forming) (MNXR782_i), EC 4.3.2.1
   L-argininium(1+) + fumarate(2-) ⇌ (N(omega)-L-arginino)succinate(1-)  (intracellular)
   Genes: argH [MTBMA_c07190]
   KEGG R01086